One subsystem of AGORA2 Salmonella enterica subsp enterica serovar Enteritidis str 648901 16 16, a genome-scale metabolic model of Salmonella enterica subsp enterica serovar Enteritidis str 648901 16 16, version 2.01: 9 reactions and 11 genes.

- 4-hydroxybenzoate + H+ <=> CO2 + Phenol in the cytosol. 4 hydroxybenzoate carboxy lyase phenol forming, encoded by SEEE1616_RS45675.
- Aryl dialkyl phosphate + H2O <=> Dialkyl phosphate + H+ + Phenol in the cytosol. Aryl dialkyl phosphate hydrolase, encoded by WP_001675137.1 or SEEE1616_RS32075.
- 4-nitrophenyl phosphate(2-) + H2O => H+ + phosphate + 4-Hydroxynitrobenzene, p-Nitrophenol in the cytosol. 4-Nitrophenyl phosphate phosphohydrolase (EC 3.1.3.1, 3.1.3.2, 3.1.3.41), encoded by WP_000985570.1 or WP_000217902.1.
- anthranilate + ATP <=> N-Adenylylanthranilate + Diphosphate in the cytosol. ATP:anthranilate N-adenylyltransferase, encoded by SEEE1616_RS35215.
- 4-Aminobenzoate + 2 H+ + NADPH + O2 => 4-Aminophenol + CO2 + H2O + NADP+ in the cytosol. 4-aminobenzoate,NADPH:oxygen oxidoreductase (1-hydroxylating, decarboxylating), encoded by SEEE1616_RS39835.
- 4-Aminobenzoate + 2 H+ + NADH + O2 => 4-Aminophenol + CO2 + H2O + NAD+ in the cytosol. 4-aminobenzoate,NADH:oxygen oxidoreductase (1-hydroxylating, decarboxylating), encoded by SEEE1616_RS39835.
- Benzamide + H2O => benzoate + Ammonium in the cytosol. Acylamide aminohydrolase (EC 3.5.1.4), encoded by SEEE1616_RS32680 or SEEE1616_RS43980.
- Dihydrophloroglucinol + H2O <=> 3-Hydroxy-5-oxohexanoate + H+ in the cytosol. Dihydrophloroglucinol hydrolase, encoded by SEEE1616_RS33025.
- Benzaldehyde cyanohydrin <=> Benzaldehyde + hydrogen cyanide in the cytosol. Mandelonitrile benzaldehyde-lyase, encoded by WP_001186140.1.

Subsystem: Aminobenzoate degradation